One subsystem of AGORA2 Streptococcus agalactiae MRI Z1 200, a genome-scale metabolic model of Streptococcus agalactiae MRI Z1 200, version 2.01: 120 reactions and 9 genes.

1. 10-methyl-undecanoyl-ACPmalonyl-[acyl-carrier-protein] C-acyltransferase (decarboxylating), EC 2.3.1.41
   10-methyl-undecanoyl-ACP + proton + Malonyl-[acyl-carrier protein] → 12-methyl-3-oxo-tridecanoyl-ACP + acyl carrier protein + Carbon dioxide  (cytosol)
   Genes: (SAG0113_RS0102830 or SAG0113_RS0101520) and SAG0113_RS0101495

2. 12-methyl-3-oxo-tridecanoyl-ACPNADP+ oxidoreductase, EC 1.1.1.100
   12-methyl-3-oxo-tridecanoyl-ACP + proton + Nicotinamide adenine dinucleotide phosphate - reduced ⇌ 12-methyl-3-hydroxy-tridecanoyl-ACP + Nicotinamide adenine dinucleotide phosphate  (cytosol)
   Genes: SAG0113_RS0102795 or SAG0113_RS0101515

3. 12-methyl-tridecanoyl-ACPmalonyl-[acyl-carrier-protein] C-acyltransferase (decarboxylating), EC 2.3.1.41
   12-methyl-tridecanoyl-ACP + proton + Malonyl-[acyl-carrier protein] → 14-methyl-3-oxo-pentadecanoyl-ACP + acyl carrier protein + Carbon dioxide  (cytosol)
   Genes: (SAG0113_RS0101520 or SAG0113_RS0102830) and SAG0113_RS0101495

4. 14-methyl-3-oxo-pentadecanoyl-ACPNADP+ oxidoreductase, EC 1.1.1.100
   14-methyl-3-oxo-pentadecanoyl-ACP + proton + Nicotinamide adenine dinucleotide phosphate - reduced ⇌ 14-methyl-3-hydroxy-pentadecanoyl-ACP + Nicotinamide adenine dinucleotide phosphate  (cytosol)
   Genes: SAG0113_RS0102795 or SAG0113_RS0101515

5. 2-methylpropionyl-ACPmalonyl-[acyl-carrier-protein] C-acyltransferase (decarboxylating), EC 2.3.1.41
   2-methylpropionyl-ACP,isobutyryl-ACP + proton + Malonyl-[acyl-carrier protein] → 4-methyl-3-oxo-pentanoyl-ACP + acyl carrier protein + Carbon dioxide  (cytosol)
   Genes: SAG0113_RS0101495 and (SAG0113_RS0101520 or SAG0113_RS0102830)

6. 4-methyl-3-oxo-pentanoyl-ACPNADP+ oxidoreductase, EC 1.1.1.100
   4-methyl-3-oxo-pentanoyl-ACP + proton + Nicotinamide adenine dinucleotide phosphate - reduced ⇌ 4-methyl-3-hydroxy-pentanoyl-ACP + Nicotinamide adenine dinucleotide phosphate  (cytosol)
   Genes: SAG0113_RS0101515 or SAG0113_RS0102795

7. 3-methylbutanoyl-ACPmalonyl-[acyl-carrier-protein] C-acyltransferase (decarboxylating), EC 2.3.1.41
   3-methylbutanoyl-ACP,isovaleryl-ACP + proton + Malonyl-[acyl-carrier protein] → 5-methyl-3-oxo-hexanoyl-ACP + acyl carrier protein + Carbon dioxide  (cytosol)
   Genes: SAG0113_RS0101495 and (SAG0113_RS0102830 or SAG0113_RS0101520)

8. 5-methyl-3-oxo-hexanoyl-ACPNADP+ oxidoreductase, EC 1.1.1.100
   5-methyl-3-oxo-hexanoyl-ACP + proton + Nicotinamide adenine dinucleotide phosphate - reduced ⇌ 5-methyl-3-hydroxy-hexanoyl-ACP + Nicotinamide adenine dinucleotide phosphate  (cytosol)
   Genes: SAG0113_RS0101515 or SAG0113_RS0102795

9. 5-methyl-3-hydroxy-hexanoyl-ACP hydro-lyase, EC 4.2.1.59
   5-methyl-3-hydroxy-hexanoyl-ACP → 5-methyl-trans-hex-2-enoyl-ACP + Water  (cytosol)

10. 5mthex2eACP[c][e]:nad[c]P+ oxidoreductase (A-specific), EC 1.3.1.10
   5-methyl-trans-hex-2-enoyl-ACP + proton + Nicotinamide adenine dinucleotide phosphate - reduced → 5-methyl-hexanoyl-ACP + Nicotinamide adenine dinucleotide phosphate  (cytosol)

11. 5-methyl-hexanoyl-ACPmalonyl-[acyl-carrier-protein] C-acyltransferase (decarboxylating), EC 2.3.1.41
   5-methyl-hexanoyl-ACP + proton + Malonyl-[acyl-carrier protein] → 7-methyl-3-oxo-octanoyl-ACP + acyl carrier protein + Carbon dioxide  (cytosol)
   Genes: (SAG0113_RS0101520 or SAG0113_RS0102830) and SAG0113_RS0101495

12. 7-methyl-3-oxo-octanoyl-ACPNADP+ oxidoreductase, EC 1.1.1.100
   7-methyl-3-oxo-octanoyl-ACP + proton + Nicotinamide adenine dinucleotide phosphate - reduced ⇌ 7-methyl-3-hydroxy-octanoyl-ACP + Nicotinamide adenine dinucleotide phosphate  (cytosol)
   Genes: SAG0113_RS0102795 or SAG0113_RS0101515

13. 7-methyl-3-hydroxy-octanoyl-ACP hydro-lyase, EC 4.2.1.59
   7-methyl-3-hydroxy-octanoyl-ACP → 7-methyl-trans-oct-2-enoyl-ACP + Water  (cytosol)

14. 7mtoct2eACP[c][e]:nad[c]P+ oxidoreductase (A-specific), EC 1.3.1.10
   7-methyl-trans-oct-2-enoyl-ACP + proton + Nicotinamide adenine dinucleotide phosphate - reduced → 7-methyl-octanoyl-ACP + Nicotinamide adenine dinucleotide phosphate  (cytosol)

15. 7-methyl-octanoyl-ACPmalonyl-[acyl-carrier-protein] C-acyltransferase (decarboxylating), EC 2.3.1.41
   7-methyl-octanoyl-ACP + proton + Malonyl-[acyl-carrier protein] → 9-methyl-3-oxo-decanoyl-ACP + acyl carrier protein + Carbon dioxide  (cytosol)
   Genes: SAG0113_RS0101495 and (SAG0113_RS0102830 or SAG0113_RS0101520)

16. 9-methyl-3-oxo-decanoyl-ACPNADP+ oxidoreductase, EC 1.1.1.100
   9-methyl-3-oxo-decanoyl-ACP + proton + Nicotinamide adenine dinucleotide phosphate - reduced ⇌ 9-methyl-3-hydroxy-decanoyl-ACP + Nicotinamide adenine dinucleotide phosphate  (cytosol)
   Genes: SAG0113_RS0101515 or SAG0113_RS0102795

17. 9-methyl-3-hydroxy-decanoyl-ACP hydro-lyase, EC 4.2.1.59
   9-methyl-3-hydroxy-decanoyl-ACP → 9-methyl-trans-dec-2-enoyl-ACP + Water  (cytosol)

18. 9-methyl-trans-dec-2-enoyl-ACPNAD+ oxidoreductase (A-specific), EC 1.3.1.9
   9-methyl-trans-dec-2-enoyl-ACP + proton + Nicotinamide adenine dinucleotide - reduced → 9-methyl-decanoyl-ACP + Nicotinamide adenine dinucleotide  (cytosol)

19. 9-methyl-decanoyl-ACPmalonyl-[acyl-carrier-protein] C-acyltransferase (decarboxylating), EC 2.3.1.41
   9-methyl-decanoyl-ACP + proton + Malonyl-[acyl-carrier protein] → 11-methyl-3-oxo-dodecanoyl-ACP + acyl carrier protein + Carbon dioxide  (cytosol)
   Genes: (SAG0113_RS0101520 or SAG0113_RS0102830) and SAG0113_RS0101495

20. 11-methyl-3-oxo-dodecanoyl-ACPNADP+ oxidoreductase, EC 1.1.1.100
   11-methyl-3-oxo-dodecanoyl-ACP + proton + Nicotinamide adenine dinucleotide phosphate - reduced ⇌ 11-methyl-3-hydroxy-dodecanoyl-ACP + Nicotinamide adenine dinucleotide phosphate  (cytosol)
   Genes: SAG0113_RS0102795 or SAG0113_RS0101515

21. 11-methyl-3-hydroxy-dodecanoyl-ACP hydro-lyase, EC 4.2.1.59
   11-methyl-3-hydroxy-dodecanoyl-ACP → 11-methyl-trans-dodec-2-enoyl-ACP + Water  (cytosol)

22. 11-methyl-trans-dodec-2-enoyl-ACPNAD+ oxidoreductase (A-specific), EC 1.3.1.9
   11-methyl-trans-dodec-2-enoyl-ACP + proton + Nicotinamide adenine dinucleotide - reduced → 11-methyl-dodecanoyl-ACP + Nicotinamide adenine dinucleotide  (cytosol)

23. 11-methyl-dodecanoyl-ACPmalonyl-[acyl-carrier-protein] C-acyltransferase (decarboxylating), EC 2.3.1.41
   11-methyl-dodecanoyl-ACP + proton + Malonyl-[acyl-carrier protein] → 13-methyl-3-oxo-tetra-decanoyl-ACP + acyl carrier protein + Carbon dioxide  (cytosol)
   Genes: (SAG0113_RS0102830 or SAG0113_RS0101520) and SAG0113_RS0101495

24. 13-methyl-3-oxo-tetra-decanoyl-ACPNADP+ oxidoreductase, EC 1.1.1.100
   13-methyl-3-oxo-tetra-decanoyl-ACP + proton + Nicotinamide adenine dinucleotide phosphate - reduced ⇌ 13-methyl-3-hydroxy-tetra-decanoyl-ACP + Nicotinamide adenine dinucleotide phosphate  (cytosol)
   Genes: SAG0113_RS0102795 or SAG0113_RS0101515

25. 13-methyl-3-hydroxy-tetra-decanoyl-ACP hydro-lyase, EC 4.2.1.59
   13-methyl-3-hydroxy-tetra-decanoyl-ACP → 13-methyl-trans-tetra-dec-2-enoyl-ACP + Water  (cytosol)

26. 13-methyl-trans-tetra-dec-2-enoyl-ACPNAD+ oxidoreductase (A-specific), EC 1.3.1.9
   13-methyl-trans-tetra-dec-2-enoyl-ACP + proton + Nicotinamide adenine dinucleotide - reduced → 13-methyl-tetra-decanoyl-ACP + Nicotinamide adenine dinucleotide  (cytosol)

27. 13-methyl-tetra-decanoyl-ACPmalonyl-[acyl-carrier-protein] C-acyltransferase (decarboxylating), EC 2.3.1.41
   13-methyl-tetra-decanoyl-ACP + proton + Malonyl-[acyl-carrier protein] → 15-methyl-3-oxo-hexa-decanoyl-ACP + acyl carrier protein + Carbon dioxide  (cytosol)
   Genes: SAG0113_RS0101495 and (SAG0113_RS0101520 or SAG0113_RS0102830)

28. 15-methyl-3-oxo-hexa-decanoyl-ACPNADP+ oxidoreductase, EC 1.1.1.100
   15-methyl-3-oxo-hexa-decanoyl-ACP + proton + Nicotinamide adenine dinucleotide phosphate - reduced ⇌ 15-methyl-3-hydroxy-hexa-decanoyl-ACP + Nicotinamide adenine dinucleotide phosphate  (cytosol)
   Genes: SAG0113_RS0102795 or SAG0113_RS0101515

29. 15-methyl-3-hydroxy-hexa-decanoyl-ACP hydro-lyase, EC 4.2.1.59
   15-methyl-3-hydroxy-hexa-decanoyl-ACP → 15-methyl-trans-hexa-dec-2-enoyl-ACP + Water  (cytosol)

30. 15mtpalm2eACP[c][e]:nad[c]P+ oxidoreductase (A-specific), EC 1.3.1.10
   15-methyl-trans-hexa-dec-2-enoyl-ACP + proton + Nicotinamide adenine dinucleotide phosphate - reduced → 15-methyl-hexa-decanoyl-ACP + Nicotinamide adenine dinucleotide phosphate  (cytosol)

31. 4-methyl-3-oxo-hexanoyl-ACPmalonyl-[acyl-carrier-protein] C-acyltransferase (decarboxylating), EC 2.3.1.41
   2-methylbutanoyl-ACP,2-methylbutyryl-ACP + proton + Malonyl-[acyl-carrier protein] → 4-methyl-3-oxo-hexanoyl-ACP + acyl carrier protein + Carbon dioxide  (cytosol)
   Genes: (SAG0113_RS0102830 or SAG0113_RS0101520) and SAG0113_RS0101495

32. 4-methyl-3-oxo-hexanoyl-ACPNADP+ oxidoreductase, EC 1.1.1.100
   4-methyl-3-oxo-hexanoyl-ACP + proton + Nicotinamide adenine dinucleotide phosphate - reduced ⇌ 4-methyl-3-hydroxy-hexanoyl-ACP + Nicotinamide adenine dinucleotide phosphate  (cytosol)
   Genes: SAG0113_RS0101515 or SAG0113_RS0102795

33. 4-methyl-3-hydroxy-hexanoyl-ACP hydro-lyase, EC 4.2.1.59
   4-methyl-3-hydroxy-hexanoyl-ACP → 4-methyl-trans-hex-2-enoyl-ACP + Water  (cytosol)

34. 4mthex2eACP[c][e]:nad[c]P+ oxidoreductase (A-specific), EC 1.3.1.10
   4-methyl-trans-hex-2-enoyl-ACP + proton + Nicotinamide adenine dinucleotide phosphate - reduced → 4-methyl-hexanoyl-ACP + Nicotinamide adenine dinucleotide phosphate  (cytosol)

35. 4-methyl-hexanoyl-ACPmalonyl-[acyl-carrier-protein] C-acyltransferase (decarboxylating), EC 2.3.1.41
   4-methyl-hexanoyl-ACP + proton + Malonyl-[acyl-carrier protein] → 6-methyl-3-oxo-octanoyl-ACP + acyl carrier protein + Carbon dioxide  (cytosol)
   Genes: (SAG0113_RS0101520 or SAG0113_RS0102830) and SAG0113_RS0101495

36. 6-methyl-3-oxo-octanoyl-ACPNADP+ oxidoreductase, EC 1.1.1.100
   6-methyl-3-oxo-octanoyl-ACP + proton + Nicotinamide adenine dinucleotide phosphate - reduced ⇌ 6-methyl-3-hydroxy-octanoyl-ACP + Nicotinamide adenine dinucleotide phosphate  (cytosol)
   Genes: SAG0113_RS0102795 or SAG0113_RS0101515

37. 6-methyl-3-hydroxy-octanoyl-ACP hydro-lyase, EC 4.2.1.59
   6-methyl-3-hydroxy-octanoyl-ACP → 6-methyl-trans-oct-2-enoyl-ACP + Water  (cytosol)

38. 6-methyl-trans-oct-2-enoyl-ACPNAD+ oxidoreductase (A-specific), EC 1.3.1.9
   6-methyl-trans-oct-2-enoyl-ACP + proton + Nicotinamide adenine dinucleotide - reduced → 6-methyl-octanoyl-ACP + Nicotinamide adenine dinucleotide  (cytosol)

39. 6-methyl-octanoyl-ACPmalonyl-[acyl-carrier-protein] C-acyltransferase (decarboxylating), EC 2.3.1.41
   6-methyl-octanoyl-ACP + proton + Malonyl-[acyl-carrier protein] → 8-methyl-3-oxo-decanoyl-ACP + acyl carrier protein + Carbon dioxide  (cytosol)
   Genes: SAG0113_RS0101495 and (SAG0113_RS0102830 or SAG0113_RS0101520)

40. 8-methyl-3-oxo-decanoyl-ACPNADP+ oxidoreductase, EC 1.1.1.100
   8-methyl-3-oxo-decanoyl-ACP + proton + Nicotinamide adenine dinucleotide phosphate - reduced ⇌ 8-methyl-3-hydroxy-decanoyl-ACP + Nicotinamide adenine dinucleotide phosphate  (cytosol)
   Genes: SAG0113_RS0101515 or SAG0113_RS0102795

41. 8-methyl-3-hydroxy-decanoyl-ACP hydro-lyase, EC 4.2.1.59
   8-methyl-3-hydroxy-decanoyl-ACP → 8-methyl-trans-dec-2-enoyl-ACP + Water  (cytosol)

42. 8-methyl-trans-dec-2-enoyl-ACPNAD+ oxidoreductase (A-specific), EC 1.3.1.9
   8-methyl-trans-dec-2-enoyl-ACP + proton + Nicotinamide adenine dinucleotide - reduced → 8-methyl-decanoyl-ACP + Nicotinamide adenine dinucleotide  (cytosol)

43. 8-methyl-decanoyl-ACPmalonyl-[acyl-carrier-protein] C-acyltransferase (decarboxylating), EC 2.3.1.41
   8-methyl-decanoyl-ACP + proton + Malonyl-[acyl-carrier protein] → 10-methyl-3-oxo-dodecanoyl-ACP + acyl carrier protein + Carbon dioxide  (cytosol)
   Genes: SAG0113_RS0101495 and (SAG0113_RS0101520 or SAG0113_RS0102830)

44. 10-methyl-3-oxo-dodecanoyl-ACPNADP+ oxidoreductase, EC 1.1.1.100
   10-methyl-3-oxo-dodecanoyl-ACP + proton + Nicotinamide adenine dinucleotide phosphate - reduced ⇌ 10-methyl-3-hydroxy-dodecanoyl-ACP + Nicotinamide adenine dinucleotide phosphate  (cytosol)
   Genes: SAG0113_RS0101515 or SAG0113_RS0102795

45. 10-methyl-3-hydroxy-dodecanoyl-ACP hydro-lyase, EC 4.2.1.59
   10-methyl-3-hydroxy-dodecanoyl-ACP → 10-methyl-trans-dodec-2-enoyl-ACP + Water  (cytosol)

46. 10mtddec2eACP[c][e]:nad[c]P+ oxidoreductase (A-specific), EC 1.3.1.10
   10-methyl-trans-dodec-2-enoyl-ACP + proton + Nicotinamide adenine dinucleotide phosphate - reduced → 10-methyl-dodecanoyl-ACP + Nicotinamide adenine dinucleotide phosphate  (cytosol)

47. 10-methyl-dodecanoyl-ACPmalonyl-[acyl-carrier-protein] C-acyltransferase (decarboxylating), EC 2.3.1.41
   10-methyl-dodecanoyl-ACP + proton + Malonyl-[acyl-carrier protein] → 12-methyl-3-oxo-tetra-decanoyl-ACP + acyl carrier protein + Carbon dioxide  (cytosol)
   Genes: (SAG0113_RS0102830 or SAG0113_RS0101520) and SAG0113_RS0101495

48. 12-methyl-3-oxo-tetra-decanoyl-ACPNADP+ oxidoreductase, EC 1.1.1.100
   12-methyl-3-oxo-tetra-decanoyl-ACP + proton + Nicotinamide adenine dinucleotide phosphate - reduced ⇌ 12-methyl-3-hydroxy-tetra-decanoyl-ACP + Nicotinamide adenine dinucleotide phosphate  (cytosol)
   Genes: SAG0113_RS0102795 or SAG0113_RS0101515

49. 12-methyl-3-hydroxy-tetra-decanoyl-ACP hydro-lyase, EC 4.2.1.59
   12-methyl-3-hydroxy-tetra-decanoyl-ACP → 12-methyl-trans-tetra-dec-2-enoyl-ACP + Water  (cytosol)

50. 12-methyl-trans-tetra-dec-2-enoyl-ACPNAD+ oxidoreductase (A-specific), EC 1.3.1.9
   12-methyl-trans-tetra-dec-2-enoyl-ACP + proton + Nicotinamide adenine dinucleotide - reduced → 12-methyl-tetra-decanoyl-ACP + Nicotinamide adenine dinucleotide  (cytosol)

51. 12-methyl-tetra-decanoyl-ACPmalonyl-[acyl-carrier-protein] C-acyltransferase (decarboxylating), EC 2.3.1.41
   12-methyl-tetra-decanoyl-ACP + proton + Malonyl-[acyl-carrier protein] → 14-methyl-3-oxo-hexa-decanoyl-ACP + acyl carrier protein + Carbon dioxide  (cytosol)
   Genes: SAG0113_RS0101495 and (SAG0113_RS0102830 or SAG0113_RS0101520)

52. 14-methyl-3-oxo-hexa-decanoyl-ACPNADP+ oxidoreductase, EC 1.1.1.100
   14-methyl-3-oxo-hexa-decanoyl-ACP + proton + Nicotinamide adenine dinucleotide phosphate - reduced ⇌ 14-methyl-3-hydroxy-hexa-decanoyl-ACP + Nicotinamide adenine dinucleotide phosphate  (cytosol)
   Genes: SAG0113_RS0101515 or SAG0113_RS0102795

53. 14-methyl-3-hydroxy-hexa-decanoyl-ACP hydro-lyase, EC 4.2.1.59
   14-methyl-3-hydroxy-hexa-decanoyl-ACP → 14-methyl-trans-hexa-dec-2-enoyl-ACP + Water  (cytosol)

54. 14mtpalm2eACP[c][e]:nad[c]P+ oxidoreductase (A-specific), EC 1.3.1.10
   14-methyl-trans-hexa-dec-2-enoyl-ACP + proton + Nicotinamide adenine dinucleotide phosphate - reduced → 14-methyl-hexa-decanoyl-ACP + Nicotinamide adenine dinucleotide phosphate  (cytosol)

55. 4-methyl-pentanoyl-ACPmalonyl-[acyl-carrier-protein] C-acyltransferase (decarboxylating), EC 2.3.1.41
   4-methyl-pentanoyl-ACP + proton + Malonyl-[acyl-carrier protein] → 6-methyl-3-oxo-heptanoyl-ACP + acyl carrier protein + Carbon dioxide  (cytosol)
   Genes: SAG0113_RS0101495 and (SAG0113_RS0101520 or SAG0113_RS0102830)

56. 6-methyl-3-oxo-heptanoyl-ACPNADP+ oxidoreductase, EC 1.1.1.100
   6-methyl-3-oxo-heptanoyl-ACP + proton + Nicotinamide adenine dinucleotide phosphate - reduced ⇌ 6-methyl-3-hydroxy-heptanoyl-ACP + Nicotinamide adenine dinucleotide phosphate  (cytosol)
   Genes: SAG0113_RS0101515 or SAG0113_RS0102795

57. 6-methyl-heptanoyl-ACPmalonyl-[acyl-carrier-protein] C-acyltransferase (decarboxylating), EC 2.3.1.41
   6-methyl-heptanoyl-ACP + proton + Malonyl-[acyl-carrier protein] → 8-methyl-3-oxo-nonanoyl-ACP + acyl carrier protein + Carbon dioxide  (cytosol)
   Genes: SAG0113_RS0101495 and (SAG0113_RS0102830 or SAG0113_RS0101520)

58. 8-methyl-3-oxo-nonanoyl-ACPNADP+ oxidoreductase, EC 1.1.1.100
   8-methyl-3-oxo-nonanoyl-ACP + proton + Nicotinamide adenine dinucleotide phosphate - reduced ⇌ 8-methyl-3-hydroxy-nonanoyl-ACP + Nicotinamide adenine dinucleotide phosphate  (cytosol)
   Genes: SAG0113_RS0101515 or SAG0113_RS0102795

59. 8-methyl-nonanoyl-ACPmalonyl-[acyl-carrier-protein] C-acyltransferase (decarboxylating), EC 2.3.1.41
   8-methyl-nonanoyl-ACP + proton + Malonyl-[acyl-carrier protein] → 10-methyl-3-oxo-undecanoyl-ACP + acyl carrier protein + Carbon dioxide  (cytosol)
   Genes: (SAG0113_RS0101520 or SAG0113_RS0102830) and SAG0113_RS0101495

60. 10-methyl-3-oxo-undecanoyl-ACPNADP+ oxidoreductase, EC 1.1.1.100
   10-methyl-3-oxo-undecanoyl-ACP + proton + Nicotinamide adenine dinucleotide phosphate - reduced ⇌ 10-methyl-3-hydroxy-undecanoyl-ACP + Nicotinamide adenine dinucleotide phosphate  (cytosol)
   Genes: SAG0113_RS0102795 or SAG0113_RS0101515

61. 3-hydroxyacyl-CoA dehydratase (3-hydroxyisobutyryl-CoA), EC 4.2.1.17
   2-Methylprop-2-enoyl-CoA + Water → (S)-3-Hydroxyisobutyryl-CoA  (cytosol)
   Genes: WP_000667365.1

62. 2-Methylprop-2-enoyl-CoA (2-Methylbut-2-enoyl-CoA), EC 4.2.1.17
   2-methylcrotonoyl-CoA(4-) + Water ⇌ (2S,3S)-3-hydroxy-2-methylbutanoyl-CoA(4-)  (cytosol)
   Genes: WP_000667365.1

63. 3-hydroxyacyl-CoA dehydrogenase (2-Methylacetoacetyl-CoA), EC 1.1.1.35
   (2S,3S)-3-hydroxy-2-methylbutanoyl-CoA(4-) + Nicotinamide adenine dinucleotide ⇌ 2-methylacetoacetyl-CoA(4-) + proton + Nicotinamide adenine dinucleotide - reduced  (cytosol)
   Genes: (unknown gene and SAG0113_RS0108905) or SAG0113_RS0108905

64. Fatty-Acid- Coenzyme A Ligase (Tetradecanoate), EC 6.2.1.3
   ATP + Coenzyme A + tetradecanoate (n-C14:0) → AMP + Diphosphate + Tetradecanoyl-CoA (n-C14:0CoA)  (cytosol)
   Genes: WP_000894041.1 or SAG0113_RS0105325

65. C160 Fatty Acid Activation, EC 6.2.1.3
   ATP + Coenzyme A + Hexadecanoate (n-C16:0) → AMP + Palmitoyl-CoA (n-C16:0CoA) + Diphosphate  (cytosol)
   Genes: SAG0113_RS0105325 or WP_000894041.1

66. Fatty-Acid- Coenzyme A Ligase (Hexadecenoate)
   ATP + Coenzyme A + Hexadecenoate (n-C16:1) ⇌ AMP + Hexadecenoyl-CoA (n-C16:1CoA) + Diphosphate  (cytosol)
   Genes: SAG0113_RS0105325 or WP_000894041.1

67. C180 Fatty Acid Activation, EC 6.2.1.3
   ATP + Coenzyme A + octadecanoate (n-C18:0) → AMP + Diphosphate + Stearoyl-CoA (n-C18:0CoA)  (cytosol)
   Genes: SAG0113_RS0105325 or WP_000894041.1

68. C181 Fatty Acid Activation, EC 6.2.1.3
   ATP + Coenzyme A + octadecenoate (n-C18:1) → AMP + Octadecenoyl-CoA (n-C18:1CoA) + Diphosphate  (cytosol)
   Genes: SAG0113_RS0105325 or WP_000894041.1

69. fatty-acid--CoA ligase (ANTEISO15), EC 6.2.1.3
   ATP + Coenzyme A + Fatty acid (Anteiso-C15:0) ⇌ fa4coa,Anteiso-C15:0 CoA Anteisopentadecanoyl-CoA + AMP + Diphosphate  (cytosol)
   Genes: WP_000894041.1 or SAG0113_RS0105325

70. fatty-acid--CoA ligase (ANTEISO17), EC 6.2.1.3
   ATP + Coenzyme A + Fatty acid (Anteiso-C17:0) ⇌ fa12coa,Anteiso-C17:0 CoA Anteisoheptadecanoyl-CoA + AMP + Diphosphate  (cytosol)
   Genes: WP_000894041.1 or SAG0113_RS0105325

71. fatty-acid--CoA ligase (ISO14), EC 6.2.1.3
   ATP + Coenzyme A + Fatty acid (Iso-C14:0) ⇌ AMP + fa1coa,Iso-C14:0 CoA Isotetradecanoyl-CoA + Diphosphate  (cytosol)
   Genes: SAG0113_RS0105325 or WP_000894041.1

72. fatty-acid--CoA ligase (ISO15), EC 6.2.1.3
   ATP + Coenzyme A + Fatty acid (Iso-C15:0) ⇌ AMP + fa3coa,Iso-C15:0 CoA Isopentadecanoyl-CoA + Diphosphate  (cytosol)
   Genes: WP_000894041.1 or SAG0113_RS0105325

73. fatty-acid--CoA ligase (ISO16), EC 6.2.1.3
   ATP + Coenzyme A + Fatty acid (iso-C16:0) ⇌ AMP + fa6coa,Iso-C16:0 CoA Isohexadecanoyl-CoA + Diphosphate  (cytosol)
   Genes: SAG0113_RS0105325 or WP_000894041.1

74. fatty-acid--CoA ligase (ISO17), EC 6.2.1.3
   ATP + Coenzyme A + Fatty acid (Iso-C17:0) ⇌ AMP + fa11coa, Iso-C17:0 CoA Isoheptadecanoyl-CoA + Diphosphate  (cytosol)
   Genes: SAG0113_RS0105325 or WP_000894041.1

75. 3-hydroxyacyl-CoA dehydrogenase (acetoacetyl-CoA), EC 1.1.1.35
   Acetoacetyl-CoA + proton + Nicotinamide adenine dinucleotide - reduced ⇌ (S)-3-hydroxybutanoyl-CoA(4-) + Nicotinamide adenine dinucleotide  (cytosol)
   Genes: (SAG0113_RS0108905 and unknown gene) or SAG0113_RS0108905

76. 3-hydroxyacyl-CoA dehydratase (3-hydroxybutanoyl-CoA), EC 4.2.1.17
   (S)-3-hydroxybutanoyl-CoA(4-) ⇌ crotonoyl-CoA(4-) + Water  (cytosol)
   Genes: WP_000667365.1

77. 3-hydroxyacyl-CoA dehydrogenase (3-oxohexanoyl-CoA), EC 1.1.1.35
   3-Oxohexanoyl-CoA + proton + Nicotinamide adenine dinucleotide - reduced ⇌ (S)-3-Hydroxyhexanoyl-CoA + Nicotinamide adenine dinucleotide  (cytosol)
   Genes: (SAG0113_RS0108905 and unknown gene) or SAG0113_RS0108905

78. 3-hydroxyacyl-CoA dehydrogenase (3-oxooctanoyl-CoA), EC 1.1.1.35
   3-Oxooctanoyl-CoA + proton + Nicotinamide adenine dinucleotide - reduced ⇌ (S)-3-Hydroxyoctanoyl-CoA + Nicotinamide adenine dinucleotide  (cytosol)
   Genes: (unknown gene and SAG0113_RS0108905) or SAG0113_RS0108905

79. 3-hydroxyacyl-CoA dehydratase (3-hydroxyoctanoyl-CoA), EC 4.2.1.17
   (S)-3-Hydroxyoctanoyl-CoA ⇌ Water + trans-Oct-2-enoyl-CoA  (cytosol)
   Genes: WP_000667365.1

80. 3-hydroxyacyl-CoA dehydrogenase (3-oxodecanoyl-CoA), EC 1.1.1.35
   3-Oxodecanoyl-CoA + proton + Nicotinamide adenine dinucleotide - reduced ⇌ (S)-3-Hydroxydecanoyl-CoA + Nicotinamide adenine dinucleotide  (cytosol)
   Genes: (unknown gene and SAG0113_RS0108905) or SAG0113_RS0108905

81. 3-hydroxyacyl-CoA dehydratase (3-hydroxydecanoyl-CoA), EC 4.2.1.17
   (S)-3-Hydroxydecanoyl-CoA ⇌ trans-Dec-2-enoyl-CoA + Water  (cytosol)
   Genes: WP_000667365.1

82. 3-hydroxyacyl-CoA dehydrogenase (3-oxododecanoyl-CoA), EC 1.1.1.35
   3-Oxododecanoyl-CoA + proton + Nicotinamide adenine dinucleotide - reduced ⇌ (S)-3-Hydroxydodecanoyl-CoA + Nicotinamide adenine dinucleotide  (cytosol)
   Genes: (unknown gene and SAG0113_RS0108905) or SAG0113_RS0108905

83. 3-hydroxyacyl-CoA dehydratase (3-hydroxydodecanoyl-CoA), EC 4.2.1.17
   (S)-3-Hydroxydodecanoyl-CoA ⇌ trans-Dodec-2-enoyl-CoA + Water  (cytosol)
   Genes: WP_000667365.1

84. 3-hydroxyacyl-CoA dehydrogenase (3-oxotetradecanoyl-CoA), EC 1.1.1.35
   3-Oxotetradecanoyl-CoA + proton + Nicotinamide adenine dinucleotide - reduced ⇌ (S)-3-Hydroxytetradecanoyl-CoA + Nicotinamide adenine dinucleotide  (cytosol)
   Genes: (SAG0113_RS0108905 and unknown gene) or SAG0113_RS0108905

85. 3-hydroxyacyl-CoA dehydratase (3-hydroxytetradecanoyl-CoA), EC 4.2.1.17
   (S)-3-Hydroxytetradecanoyl-CoA ⇌ Water + trans-Tetradec-2-enoyl-CoA  (cytosol)
   Genes: WP_000667365.1

86. 3-hydroxyacyl-CoA dehydrogenase (3-oxohexadecanoyl-CoA), EC 1.1.1.35
   3-oxopalmitoyl-CoA(4-) + proton + Nicotinamide adenine dinucleotide - reduced ⇌ (S)-3-Hydroxyhexadecanoyl-CoA + Nicotinamide adenine dinucleotide  (cytosol)
   Genes: (unknown gene and SAG0113_RS0108905) or SAG0113_RS0108905

87. 3-hydroxyacyl-CoA dehydratase (3-hydroxyhexadecanoyl-CoA), EC 4.2.1.17
   (S)-3-Hydroxyhexadecanoyl-CoA ⇌ Water + trans-Hexadec-2-enoyl-CoA  (cytosol)
   Genes: WP_000667365.1

88. 3-hydroxyadipyl-CoA dehydrogenase (NADH), EC 1.1.1.35
   (3S)-3-Hydroxyadipyl-CoA + Nicotinamide adenine dinucleotide → proton + Nicotinamide adenine dinucleotide - reduced + 3-Oxoadipyl-CoA  (cytosol)
   Genes: (unknown gene and SAG0113_RS0108905) or SAG0113_RS0108905

89. beta-ketoacyl-ACP synthase, EC 2.3.1.41
   Acetyl-ACP + proton + Malonyl-[acyl-carrier protein] → acyl carrier protein + Acetoacetyl-ACP + Carbon dioxide  (cytosol)
   Genes: SAG0113_RS0101495 and (SAG0113_RS0101520 or SAG0113_RS0102830)

90. 3-oxoacyl-[acyl-carrier-protein] reductase (n-C4:0), EC 1.1.1.100
   Acetoacetyl-ACP + proton + Nicotinamide adenine dinucleotide phosphate - reduced ⇌ (3R)-3-Hydroxyacyl-[acyl-carrier protein] + Nicotinamide adenine dinucleotide phosphate  (cytosol)
   Genes: SAG0113_RS0102795 or SAG0113_RS0101515

91. 3-hydroxyacyl-[acyl-carrier-protein] dehydratase (n-C4:0), EC 4.2.1.59
   (3R)-3-Hydroxyacyl-[acyl-carrier protein] → But-2-enoyl-[acyl-carrier protein] + Water  (cytosol)

92. enoyl-[acyl-carrier-protein] reductase (NADH) (n-C4:0), EC 1.3.1.9
   But-2-enoyl-[acyl-carrier protein] + proton + Nicotinamide adenine dinucleotide - reduced → Butyryl-ACP (n-C4:0ACP) + Nicotinamide adenine dinucleotide  (cytosol)

93. 3-oxoacyl-[acyl-carrier-protein] synthase (n-C6:0), EC 2.3.1.41
   Butyryl-ACP (n-C4:0ACP) + proton + Malonyl-[acyl-carrier protein] → 3-Oxohexanoyl-[acyl-carrier protein] + acyl carrier protein + Carbon dioxide  (cytosol)
   Genes: SAG0113_RS0101495 and (SAG0113_RS0101520 or SAG0113_RS0102830)

94. 3-oxoacyl-[acyl-carrier-protein] reductase (n-C6:0), EC 1.1.1.100
   3-Oxohexanoyl-[acyl-carrier protein] + proton + Nicotinamide adenine dinucleotide phosphate - reduced ⇌ (R)-3-Hydroxyhexanoyl-[acyl-carrier protein] + Nicotinamide adenine dinucleotide phosphate  (cytosol)
   Genes: SAG0113_RS0101515 or SAG0113_RS0102795

95. 3-hydroxyacyl-[acyl-carrier-protein] dehydratase (n-C6:0), EC 4.2.1.59
   (R)-3-Hydroxyhexanoyl-[acyl-carrier protein] → Water + trans-Hex-2-enoyl-[acyl-carrier protein]  (cytosol)

96. enoyl-[acyl-carrier-protein] reductase (NADH) (n-C6:0), EC 1.3.1.9
   proton + Nicotinamide adenine dinucleotide - reduced + trans-Hex-2-enoyl-[acyl-carrier protein] → Hexanoyl-ACP (n-C6:0ACP) + Nicotinamide adenine dinucleotide  (cytosol)

97. 3-oxoacyl-[acyl-carrier-protein] synthase (n-C8:0), EC 2.3.1.41
   proton + Hexanoyl-ACP (n-C6:0ACP) + Malonyl-[acyl-carrier protein] → 3-Oxooctanoyl-[acyl-carrier protein] + acyl carrier protein + Carbon dioxide  (cytosol)
   Genes: (SAG0113_RS0102830 or SAG0113_RS0101520) and SAG0113_RS0101495

98. 3-oxoacyl-[acyl-carrier-protein] reductase (n-C8:0), EC 1.1.1.100
   3-Oxooctanoyl-[acyl-carrier protein] + proton + Nicotinamide adenine dinucleotide phosphate - reduced ⇌ (R)-3-Hydroxyoctanoyl-[acyl-carrier protein] + Nicotinamide adenine dinucleotide phosphate  (cytosol)
   Genes: SAG0113_RS0102795 or SAG0113_RS0101515

99. 3-hydroxyacyl-[acyl-carrier-protein] dehydratase (n-C8:0), EC 4.2.1.59
   (R)-3-Hydroxyoctanoyl-[acyl-carrier protein] → Water + trans-Oct-2-enoyl-[acyl-carrier protein]  (cytosol)

100. enoyl-[acyl-carrier-protein] reductase (NADH) (n-C8:0), EC 1.3.1.9
   proton + Nicotinamide adenine dinucleotide - reduced + trans-Oct-2-enoyl-[acyl-carrier protein] → Nicotinamide adenine dinucleotide + Octanoyl-ACP (n-C8:0ACP)  (cytosol)

101. 3-oxoacyl-[acyl-carrier-protein] synthase (n-C10:0), EC 2.3.1.41
   proton + Malonyl-[acyl-carrier protein] + Octanoyl-ACP (n-C8:0ACP) → 3-Oxodecanoyl-[acyl-carrier protein] + acyl carrier protein + Carbon dioxide  (cytosol)
   Genes: (SAG0113_RS0102830 or SAG0113_RS0101520) and SAG0113_RS0101495

102. 3-oxoacyl-[acyl-carrier-protein] reductase (n-C10:0), EC 1.1.1.100
   3-Oxodecanoyl-[acyl-carrier protein] + proton + Nicotinamide adenine dinucleotide phosphate - reduced ⇌ (R)-3-Hydroxydecanoyl-[acyl-carrier protein] + Nicotinamide adenine dinucleotide phosphate  (cytosol)
   Genes: SAG0113_RS0102795 or SAG0113_RS0101515

103. 3-hydroxyacyl-[acyl-carrier-protein] dehydratase (n-C10:0), EC 4.2.1.59
   (R)-3-Hydroxydecanoyl-[acyl-carrier protein] → Water + trans-Dec-2-enoyl-[acyl-carrier protein]  (cytosol)

104. enoyl-[acyl-carrier-protein] reductase (NADH) (n-C10:0), EC 1.3.1.9
   proton + Nicotinamide adenine dinucleotide - reduced + trans-Dec-2-enoyl-[acyl-carrier protein] → Decanoyl-ACP (n-C10:0ACP) + Nicotinamide adenine dinucleotide  (cytosol)

105. 3-oxoacyl-[acyl-carrier-protein] synthase (n-C12:0), EC 2.3.1.41
   Decanoyl-ACP (n-C10:0ACP) + proton + Malonyl-[acyl-carrier protein] → 3-Oxododecanoyl-[acyl-carrier protein] + acyl carrier protein + Carbon dioxide  (cytosol)
   Genes: (SAG0113_RS0102830 or SAG0113_RS0101520) and SAG0113_RS0101495

106. 3-oxoacyl-[acyl-carrier-protein] reductase (n-C12:0), EC 1.1.1.100
   3-Oxododecanoyl-[acyl-carrier protein] + proton + Nicotinamide adenine dinucleotide phosphate - reduced ⇌ (R)-3-Hydroxydodecanoyl-[acyl-carrier protein] + Nicotinamide adenine dinucleotide phosphate  (cytosol)
   Genes: SAG0113_RS0102795 or SAG0113_RS0101515

107. 3-hydroxyacyl-[acyl-carrier-protein] dehydratase (n-C12:0), EC 4.2.1.59
   (R)-3-Hydroxydodecanoyl-[acyl-carrier protein] → Water + trans-Dodec-2-enoyl-[acyl-carrier protein]  (cytosol)

108. enoyl-[acyl-carrier-protein] reductase (NADH) (n-C12:0), EC 1.3.1.9
   proton + Nicotinamide adenine dinucleotide - reduced + trans-Dodec-2-enoyl-[acyl-carrier protein] → Dodecanoyl-ACP (n-C12:0ACP) + Nicotinamide adenine dinucleotide  (cytosol)

109. 3-oxoacyl-[acyl-carrier-protein] synthase (n-C14:0), EC 2.3.1.41
   Dodecanoyl-ACP (n-C12:0ACP) + proton + Malonyl-[acyl-carrier protein] → 3-Oxotetradecanoyl-[acyl-carrier protein] + acyl carrier protein + Carbon dioxide  (cytosol)
   Genes: (SAG0113_RS0101520 or SAG0113_RS0102830) and SAG0113_RS0101495

110. 3-oxoacyl-[acyl-carrier-protein] reductase (n-C14:0), EC 1.1.1.100
   3-Oxotetradecanoyl-[acyl-carrier protein] + proton + Nicotinamide adenine dinucleotide phosphate - reduced ⇌ (R)-3-Hydroxytetradecanoyl-[acyl-carrier protein] + Nicotinamide adenine dinucleotide phosphate  (cytosol)
   Genes: SAG0113_RS0102795 or SAG0113_RS0101515

111. 3-hydroxyacyl-[acyl-carrier-protein] dehydratase (n-C14:0), EC 4.2.1.59
   (R)-3-Hydroxytetradecanoyl-[acyl-carrier protein] → Water + trans-Tetradec-2-enoyl-[acyl-carrier protein]  (cytosol)

112. enoyl-[acyl-carrier-protein] reductase (NADH) (n-C14:0), EC 1.3.1.9
   proton + Nicotinamide adenine dinucleotide - reduced + trans-Tetradec-2-enoyl-[acyl-carrier protein] → Myristoyl-ACP (n-C14:0ACP) + Nicotinamide adenine dinucleotide  (cytosol)

113. 3-oxoacyl-[acyl-carrier-protein] synthase (n-C16:0), EC 2.3.1.41
   proton + Malonyl-[acyl-carrier protein] + Myristoyl-ACP (n-C14:0ACP) → 3-Oxohexadecanoyl-[acyl-carrier protein] + acyl carrier protein + Carbon dioxide  (cytosol)
   Genes: SAG0113_RS0101495 and (SAG0113_RS0102830 or SAG0113_RS0101520)

114. 3-oxoacyl-[acyl-carrier-protein] reductase (n-C16:0), EC 1.1.1.100
   3-Oxohexadecanoyl-[acyl-carrier protein] + proton + Nicotinamide adenine dinucleotide phosphate - reduced ⇌ R-3-hydroxypalmitoyl-[acyl-carrier protein] + Nicotinamide adenine dinucleotide phosphate  (cytosol)
   Genes: SAG0113_RS0102795 or SAG0113_RS0101515

115. 3-hydroxyacyl-[acyl-carrier-protein] dehydratase (n-C16:0), EC 4.2.1.59
   R-3-hydroxypalmitoyl-[acyl-carrier protein] → Water + trans-Hexadec-2-enoyl-[acyl-carrier protein]  (cytosol)

116. enoyl-[acyl-carrier-protein] reductase (NADH) (n-C16:0), EC 1.3.1.9
   proton + Nicotinamide adenine dinucleotide - reduced + trans-Hexadec-2-enoyl-[acyl-carrier protein] → Nicotinamide adenine dinucleotide + Palmitoyl-ACP (n-C16:0ACP)  (cytosol)

117. 3-oxoacyl-[acyl-carrier-protein] synthase (n-C18:0), EC 2.3.1.41
   proton + Malonyl-[acyl-carrier protein] + Palmitoyl-ACP (n-C16:0ACP) → 3-Oxooctadecanoyl-[acyl-carrier protein] + acyl carrier protein + Carbon dioxide  (cytosol)
   Genes: SAG0113_RS0101495 and (SAG0113_RS0102830 or SAG0113_RS0101520)

118. 3-oxoacyl-[acyl-carrier-protein] reductase (n-C18:0), EC 1.1.1.100
   3-Oxooctadecanoyl-[acyl-carrier protein] + proton + Nicotinamide adenine dinucleotide phosphate - reduced ⇌ (R)-3-Hydroxyoctadecanoyl-[acyl-carrier protein] + Nicotinamide adenine dinucleotide phosphate  (cytosol)
   Genes: SAG0113_RS0101515 or SAG0113_RS0102795

119. 3-hydroxyacyl-[acyl-carrier-protein] dehydratase (n-C18:0), EC 4.2.1.59
   (R)-3-Hydroxyoctadecanoyl-[acyl-carrier protein] → Water + trans-octadec-2-enoyl-[acyl-carrier protein]  (cytosol)

120. enoyl-[acyl-carrier-protein] reductase (NADH) (n-C18:0), EC 1.3.1.9
   proton + Nicotinamide adenine dinucleotide - reduced + trans-octadec-2-enoyl-[acyl-carrier protein] → Nicotinamide adenine dinucleotide + Octadecanoyl-ACP (n-C18:0ACP)  (cytosol)

Genes: SAG0113_RS0102795, SAG0113_RS0101515, SAG0113_RS0102830, SAG0113_RS0101520, SAG0113_RS0101495, WP_000667365.1, WP_000894041.1, SAG0113_RS0105325, SAG0113_RS0108905

Subsystem: Fatty acid synthesis